Cardiolipin Biosynthesis CL(16:0/16:1(8Z)/20:4(5Z,8Z,11Z,14Z)/16:1(8Z)) (SMP0223626)

Organism: Homo sapiens
Category: Metabolite Pathway / Metabolic

Description:
Cardiolipin (CL) is an important component of the inner mitochondrial membrane where it constitutes about 20% of the total lipid composition. It is essential for the optimal function of numerous enzymes that are involved in mitochondrial energy metabolism (Wikipedia). Cardiolipin biosynthesis occurs mainly in the mitochondria, but there also exists an alternative synthesis route for CDP-diacylglycerol that takes place in the endoplasmic reticulum. This second route may supplement this pathway. All membrane-localized enzymes are coloured dark green in the image. First, dihydroxyacetone phosphate (or glycerone phosphate) from glycolysis is used by the cytosolic enzyme glycerol-3-phosphate dehydrogenase [NAD(+)] to synthesize sn-glycerol 3-phosphate. Second, the mitochondrial outer membrane enzyme glycerol-3-phosphate acyltransferase esterifies an acyl-group to the sn-1 position of sn-glycerol 3-phosphate to form 1-acyl-sn-glycerol 3-phosphate (lysophosphatidic acid or LPA). Third, the enzyme 1-acyl-sn-glycerol-3-phosphate acyltransferase converts LPA into phosphatidic acid (PA or 1,2-diacyl-sn-glycerol 3-phosphate) by esterifying an acyl-group to the sn-2 position of the glycerol backbone. PA is then transferred to the inner mitochondrial membrane to continue cardiolipin synthesis. Fourth, magnesium-dependent phosphatidate cytidylyltransferase catalyzes the conversion of PA into CDP-diacylglycerol. Fifth, CDP-diacylglycerol--glycerol-3-phosphate 3-phosphatidyltransferase synthesizes phosphatidylglycerophosphate (PGP). Sixth, phosphatidylglycerophosphatase and protein-tyrosine phosphatase dephosphorylates PGP to form phosphatidylglycerol (PG). Last, cardiolipin synthase catalyzes the synthesis of cardiolipin by transferring a phosphatidyl group from a second CDP-diacylglycerol to PG. It requires a divalent metal cation cofactor.

Reactions among these elements:
1. Dihydroxyacetone phosphate + NADH => Glycerol 3-phosphate + NAD; catalysed by Glycerol-3-phosphate dehydrogenase [NAD(+)], cytoplasmic (GPD1)

Proteins:
Glycerol-3-phosphate dehydrogenase [NAD(+)], cytoplasmic (GPD1, P21695); 1-Acyl-sn-glycerol-3-phosphate acyltransferase epsilon (AGPAT5, Q9NUQ2); Phosphatidate cytidylyltransferase 2 (CDS2, O95674); CDP-diacylglycerol--glycerol-3-phosphate 3-phosphatidyltransferase, mitochondrial (PGS1, Q32NB8); Phosphatidylglycerophosphatase and protein-tyrosine phosphatase 1 (PTPMT1, Q8WUK0); Cardiolipin synthase (CRLS1, Q9UJA2); Glycerol-3-phosphate acyltransferase

Genes in the diagram:
GPAM

Metabolites:
CDP-DG(14:0/14:0); CDP-DG(16:0/14:0); Coenzyme A; Cytidine monophosphate; Cytidine triphosphate; Dihydroxyacetone phosphate; Glycerol 3-phosphate; Hydrogen Ion; LysoPA(16:0/0:0); NAD; NADH; Oleoyl-CoA; PA(16:0/14:0); PG(16:0/16:0); PGP(16:0/14:0); Phosphate; Pyrophosphate; Tetradecanoyl-CoA ; Water

References:
PMID 16678169, PMID 21173190, PMID 22409430, PMID 18238778, PMID 16460752, PMID 24549054, PMID 7772607, PMID 14702039, PMID 17974005